Path2Models BMID000000140218: Streptomycin biosynthesis
Organism: Pseudomonas stutzeri (strain ATCC 17588 / DSM 5190 / CCUG 11256 / JCM 5965 / LMG 11199 / NCIMB 11358 / Stanier 221)
7 reactions and 12 genes.
The model assigns no subsystems; reactions are grouped by the KEGG pathway of their KEGG reaction, so a group may be only a fragment of its pathway. Arrows are two-way because the pipeline did not curate directions.

- H(+) + beta-D-glucose 6-phosphate(2-) + ADP ⇌ ATP + D-glucopyranose in the intracellular. ATP:D-glucose 6-phosphotransferase (EC 2.7.1.1, 2.7.1.2), encoded by PSTAB_2341 or PSTAB_3471.
- H2O + 1D-myo-inositol 3-phosphate(2-) ⇌ myo-inositol + phosphate in the intracellular. 1D-myo-Inositol 3-phosphate phosphohydrolase (EC 3.1.3.25), encoded by PSTAB_1498 or PSTAB_3093.
- H(+) + dTDP-4-dehydro-6-deoxy-L-mannose(2-) + NADPH ⇌ NADP(+) + dTDP-6-deoxy-beta-L-mannose in the intracellular. dTDP-6-deoxy-L-talose:NADP+ 4-oxidoreductase (EC 1.1.1.133, 1.1.1.134), encoded by PSTAB_0090 or PSTAB_0701 or PSTAB_3333.
- dTDP-4-dehydro-6-deoxy-L-mannose(2-) ⇌ dTDP-4-dehydro-6-deoxy-alpha-D-glucose in the intracellular. dTDP-4-dehydro-6-deoxy-D-glucose 3,5-epimerase (EC 5.1.3.13), encoded by PSTAB_0091.
- H2O + dTDP-4-dehydro-6-deoxy-alpha-D-glucose ⇌ dTDP-alpha-D-glucose in the intracellular. dTDPglucose 4,6-hydro-lyase (EC 4.2.1.46), encoded by PSTAB_0093.
- H(+) + diphosphate(3-) + dTDP-alpha-D-glucose ⇌ H(+) + dTTP(3-) + alpha-D-glucose 1-phosphate(2-) in the intracellular. dTTP:alpha-D-glucose-1-phosphate thymidylyltransferase (EC 2.7.7.24, 2.7.7.33), encoded by PSTAB_0092.
- beta-D-glucose 6-phosphate(2-) ⇌ alpha-D-glucose 1-phosphate(2-) in the intracellular. alpha-D-Glucose 1-phosphate 1,6-phosphomutase (EC 5.4.2.2, 5.4.2.5), encoded by PSTAB_0506 or PSTAB_4134.